Glycolysis/gluconeogenesis in Thalassobacillus massiliensis TM 1
Subsystem of AGORA2 Thalassobacillus massiliensis TM 1, a genome-scale metabolic model of Thalassobacillus massiliensis TM 1, version 2.01. It holds 28 reactions and 43 genes.

reaction | equation | compartment | EC | gene rule | PMID
ALCD2x: alcohol dehydrogenase (ethanol) | Ethanol + NAD+ ⇌ Acetaldehyde + H+ + NADH | cytosol | 1.1.1.1, 1.1.1.71 | Thalassobacillus_massiliensis_TM_1.RAST.CDS.1325 or Thalassobacillus_massiliensis_TM_1.RAST.CDS.2577 or Thalassobacillus_massiliensis_TM_1.RAST.CDS.3457 | -
ALDD2x: Aldehyde Dehydrogenase (Acetaldehyde, NAD) | Acetaldehyde + H2O + NAD+ → Acetate + 2 H+ + NADH | cytosol | 1.2.1.3, 1.2.1.5 | Thalassobacillus_massiliensis_TM_1.RAST.CDS.2655 or Thalassobacillus_massiliensis_TM_1.RAST.CDS.600 or Thalassobacillus_massiliensis_TM_1.RAST.CDS.1772 or Thalassobacillus_massiliensis_TM_1.RAST.CDS.2112 or Thalassobacillus_massiliensis_TM_1.RAST.CDS.2536 or Thalassobacillus_massiliensis_TM_1.RAST.CDS.3694 or Thalassobacillus_massiliensis_TM_1.RAST.CDS.1391 or Thalassobacillus_massiliensis_TM_1.RAST.CDS.1470 or Thalassobacillus_massiliensis_TM_1.RAST.CDS.287 | -
ACS: Acetyl Coenzyme A Synthetase | Acetate + ATP + CoA → Acetyl-CoA + AMP + Diphosphate | cytosol | 6.2.1.1 | Thalassobacillus_massiliensis_TM_1.RAST.CDS.2063 | -
PDHbr: pyruvate dehydrogenase (dihydrolipoamide) reversible | S-Acetyldihydrolipoamide + CoA ⇌ Acetyl-CoA + dihydrolipoamide | cytosol | 2.3.1.12 | (Thalassobacillus_massiliensis_TM_1.RAST.CDS.3023 or Thalassobacillus_massiliensis_TM_1.RAST.CDS.3333) or Thalassobacillus_massiliensis_TM_1.RAST.CDS.453 | -
PDHc: pyruvate dehydrogenase (dihydrolipoamide dehydrogenase) | dihydrolipoamide + NAD+ → H+ + lipoamide + NADH | cytosol | 1.8.1.4 | Thalassobacillus_massiliensis_TM_1.RAST.CDS.3718 or (Thalassobacillus_massiliensis_TM_1.RAST.CDS.452 or Thalassobacillus_massiliensis_TM_1.RAST.CDS.3024) | -
ALDD8x: aldehyde dehydrogenase D glyceraldehyde NAD | D-Glyceraldehyde + H2O + NAD+ → D-glycerate + 2 H+ + NADH | cytosol | - | Thalassobacillus_massiliensis_TM_1.RAST.CDS.600 or Thalassobacillus_massiliensis_TM_1.RAST.CDS.1772 or Thalassobacillus_massiliensis_TM_1.RAST.CDS.2112 or Thalassobacillus_massiliensis_TM_1.RAST.CDS.2655 or Thalassobacillus_massiliensis_TM_1.RAST.CDS.1391 or Thalassobacillus_massiliensis_TM_1.RAST.CDS.1470 or Thalassobacillus_massiliensis_TM_1.RAST.CDS.287 or Thalassobacillus_massiliensis_TM_1.RAST.CDS.2536 or Thalassobacillus_massiliensis_TM_1.RAST.CDS.3694 | -
ENO: Enolase | D-Glycerate 2-phosphate ⇌ H2O + Phosphoenolpyruvate | cytosol | 4.2.1.11 | Thalassobacillus_massiliensis_TM_1.RAST.CDS.1076 | -
PYK: Pyruvate Kinase | ADP + H+ + Phosphoenolpyruvate → ATP + Pyruvate | cytosol | 2.7.1.40 | Thalassobacillus_massiliensis_TM_1.RAST.CDS.4030 | -
LDH_L: L-Lactate Dehydrogenase | L-lactate + NAD+ ⇌ H+ + NADH + Pyruvate | cytosol | 1.1.1.27 | Thalassobacillus_massiliensis_TM_1.RAST.CDS.3790 or Thalassobacillus_massiliensis_TM_1.RAST.CDS.1915 | -
PPS: phosphoenolpyruvate synthase | ATP + H2O + Pyruvate → AMP + 2 H+ + Phosphoenolpyruvate + phosphate | cytosol | 2.7.9.2 | Thalassobacillus_massiliensis_TM_1.RAST.CDS.1925 | -
FRUK: fructose-1-phosphate kinase | ATP + D-Fructose 1-phosphate → ADP + D-Fructose 1,6-bisphosphate + H+ | cytosol | 2.7.1.56 | Thalassobacillus_massiliensis_TM_1.RAST.CDS.1056 and unknown gene | -
FBA: Fructose-Bisphosphate Aldolase | D-Fructose 1,6-bisphosphate ⇌ Dihydroxyacetone phosphate + Glyceraldehyde 3-phosphate | cytosol | 4.1.2.13 | (Thalassobacillus_massiliensis_TM_1.RAST.CDS.1471 or Thalassobacillus_massiliensis_TM_1.RAST.CDS.1594) or Thalassobacillus_massiliensis_TM_1.RAST.CDS.1924 | -
TPI: Triose-Phosphate Isomerase | Dihydroxyacetone phosphate ⇌ Glyceraldehyde 3-phosphate | cytosol | 5.3.1.1 | Thalassobacillus_massiliensis_TM_1.RAST.CDS.1078 | -
D_GLY3PRi: glyceraldehyde-3-phosphate dehydrogenase (NADP+) irreversible | Glyceraldehyde 3-phosphate + H2O + NADP+ → 3-Phospho-D-glycerate + 2 H+ + NADPH | cytosol | - | Thalassobacillus_massiliensis_TM_1.RAST.CDS.704 | -
PGK: Phosphoglycerate Kinase | 3-Phospho-D-glycerate + ATP ⇌ 3-Phospho-D-glyceroyl phosphate + ADP | cytosol | 2.7.2.3 | Thalassobacillus_massiliensis_TM_1.RAST.CDS.1079 | -
ACYP: Acylphosphatase | 3-Phospho-D-glyceroyl phosphate + H2O → 3-Phospho-D-glycerate + H+ + phosphate | cytosol | 3.6.1.7 | Thalassobacillus_massiliensis_TM_1.RAST.CDS.3472 | -
PGM: Phosphoglycerate Mutase | D-Glycerate 2-phosphate ⇌ 3-Phospho-D-glycerate | cytosol | 5.4.2.1, 5.4.2.11, 5.4.2.12 | Thalassobacillus_massiliensis_TM_1.RAST.CDS.1077 | -
GAPD: Glyceraldehyde-3-Phosphate Dehydrogenase | Glyceraldehyde 3-phosphate + NAD+ + phosphate ⇌ 3-Phospho-D-glyceroyl phosphate + H+ + NADH | cytosol | 1.2.1.12, 1.2.1.59 | Thalassobacillus_massiliensis_TM_1.RAST.CDS.4017 or Thalassobacillus_massiliensis_TM_1.RAST.CDS.1080 | -
FBP: Fructose-Bisphosphatase | D-Fructose 1,6-bisphosphate + H2O → D-Fructose 6-phosphate + phosphate | cytosol | 3.1.3.11 | Thalassobacillus_massiliensis_TM_1.RAST.CDS.1591 or Thalassobacillus_massiliensis_TM_1.RAST.CDS.968 | -
G6PI3: beta-D-Glucose 6-phosphate ketol-isomerase | beta-D-glucose 6-phosphate ⇌ D-Fructose 6-phosphate | cytosol | 5.3.1.9 | Thalassobacillus_massiliensis_TM_1.RAST.CDS.936 | -
PFK: Phosphofructokinase | ATP + D-Fructose 6-phosphate → ADP + D-Fructose 1,6-bisphosphate + H+ | cytosol | 2.7.1.11 | Thalassobacillus_massiliensis_TM_1.RAST.CDS.4031 | -
PGI: Glucose-6-Phosphate Isomerase | D-Glucose 6-phosphate ⇌ D-Fructose 6-phosphate | cytosol | 5.3.1.9 | Thalassobacillus_massiliensis_TM_1.RAST.CDS.936 | -
GLGC: glucose-1-phosphate adenylyltransferase | ATP + D-Glucose 1-phosphate + H+ → ADP alpha-D-glucoside(2-) + Diphosphate | cytosol | 2.7.7.27 | Thalassobacillus_massiliensis_TM_1.RAST.CDS.721 and Thalassobacillus_massiliensis_TM_1.RAST.CDS.720 | -
HEX1: Hexokinase (D-Glucose:ATP) | ATP + D-glucose → ADP + D-Glucose 6-phosphate + H+ | cytosol | 2.7.1.1, 2.7.1.2 | Thalassobacillus_massiliensis_TM_1.RAST.CDS.3783 | -
G6PI: alpha-D-Glucose 6-phosphate ketol-isomerase | D-Glucose 6-phosphate ⇌ beta-D-glucose 6-phosphate | cytosol | 5.3.1.9 | Thalassobacillus_massiliensis_TM_1.RAST.CDS.936 | -
PGMT2: phosphoglucomutase | beta D-Glucose 1-phosphate ⇌ beta-D-glucose 6-phosphate | cytosol | 5.4.2.2 | Thalassobacillus_massiliensis_TM_1.RAST.CDS.75 | -
HEXb: ATPD-glucose 6-phosphotransferase | ATP + beta D-glucose → ADP + beta-D-glucose 6-phosphate + H+ | cytosol | 2.7.1.1 | Thalassobacillus_massiliensis_TM_1.RAST.CDS.3783 | -
PFK_2: Phosphofructokinase | ATP + D-Tagatose 6-phosphate → ADP + H+ + D-Tagatose 1,6-biphosphate | cytosol | 2.7.1.11 | (unknown gene and Thalassobacillus_massiliensis_TM_1.RAST.CDS.1056) or Thalassobacillus_massiliensis_TM_1.RAST.CDS.4031 | -

Genes: Thalassobacillus_massiliensis_TM_1.RAST.CDS.2063, Thalassobacillus_massiliensis_TM_1.RAST.CDS.3472, Thalassobacillus_massiliensis_TM_1.RAST.CDS.1325, Thalassobacillus_massiliensis_TM_1.RAST.CDS.2577, Thalassobacillus_massiliensis_TM_1.RAST.CDS.3457, Thalassobacillus_massiliensis_TM_1.RAST.CDS.2655, Thalassobacillus_massiliensis_TM_1.RAST.CDS.600, Thalassobacillus_massiliensis_TM_1.RAST.CDS.1772, Thalassobacillus_massiliensis_TM_1.RAST.CDS.2112, Thalassobacillus_massiliensis_TM_1.RAST.CDS.2536, Thalassobacillus_massiliensis_TM_1.RAST.CDS.3694, Thalassobacillus_massiliensis_TM_1.RAST.CDS.1391, Thalassobacillus_massiliensis_TM_1.RAST.CDS.1470, Thalassobacillus_massiliensis_TM_1.RAST.CDS.287, Thalassobacillus_massiliensis_TM_1.RAST.CDS.704, Thalassobacillus_massiliensis_TM_1.RAST.CDS.1076, Thalassobacillus_massiliensis_TM_1.RAST.CDS.1471, Thalassobacillus_massiliensis_TM_1.RAST.CDS.1594, Thalassobacillus_massiliensis_TM_1.RAST.CDS.1924, Thalassobacillus_massiliensis_TM_1.RAST.CDS.1591, Thalassobacillus_massiliensis_TM_1.RAST.CDS.968, Thalassobacillus_massiliensis_TM_1.RAST.CDS.1056, Thalassobacillus_massiliensis_TM_1.RAST.CDS.936, Thalassobacillus_massiliensis_TM_1.RAST.CDS.4017, Thalassobacillus_massiliensis_TM_1.RAST.CDS.1080, Thalassobacillus_massiliensis_TM_1.RAST.CDS.721, Thalassobacillus_massiliensis_TM_1.RAST.CDS.720, Thalassobacillus_massiliensis_TM_1.RAST.CDS.3783, Thalassobacillus_massiliensis_TM_1.RAST.CDS.3790, Thalassobacillus_massiliensis_TM_1.RAST.CDS.1915, Thalassobacillus_massiliensis_TM_1.RAST.CDS.3023, Thalassobacillus_massiliensis_TM_1.RAST.CDS.3333, Thalassobacillus_massiliensis_TM_1.RAST.CDS.453, Thalassobacillus_massiliensis_TM_1.RAST.CDS.3718, Thalassobacillus_massiliensis_TM_1.RAST.CDS.452, Thalassobacillus_massiliensis_TM_1.RAST.CDS.3024, Thalassobacillus_massiliensis_TM_1.RAST.CDS.4031, Thalassobacillus_massiliensis_TM_1.RAST.CDS.1079, Thalassobacillus_massiliensis_TM_1.RAST.CDS.1077, Thalassobacillus_massiliensis_TM_1.RAST.CDS.75, Thalassobacillus_massiliensis_TM_1.RAST.CDS.1925, Thalassobacillus_massiliensis_TM_1.RAST.CDS.4030, Thalassobacillus_massiliensis_TM_1.RAST.CDS.1078